Pathway: Purine metabolism - Staphylococcus aureus RF122
KEGG pathway sab00230
Organism: Staphylococcus aureus RF122 (Prokaryotes > Bacteria > Bacilli > Staphylococcus)
Projected from a reference pathway through KEGG orthologs, so not all of it need apply to this organism.
Class: Metabolism > Nucleotide metabolism

De novo purine biosynthesis, PRPP + glutamine => IMP (module M00048, complete in this genome)
1. 5-Phospho-alpha-D-ribose 1-diphosphate + L-Glutamine => 5-Phosphoribosylamine. 5-Phosphoribosylamine + Diphosphate + L-Glutamate <=> L-Glutamine + 5-Phospho-alpha-D-ribose 1-diphosphate + H2O (R01072, EC 2.4.2.14). Catalysed by amidophosphoribosyltransferase: purF (SAB0937).
2. 5-Phosphoribosylamine => 5'-Phosphoribosylglycinamide. ATP + 5-Phosphoribosylamine + Glycine <=> ADP + Orthophosphate + 5'-Phosphoribosylglycinamide (R04144, EC 6.3.4.13). Catalysed by phosphoribosylamine---glycine ligase: purD (SAB0941).
3. 5'-Phosphoribosylglycinamide => 5'-Phosphoribosyl-N-formylglycinamide. 10-Formyltetrahydrofolate + 5'-Phosphoribosylglycinamide <=> Tetrahydrofolate + 5'-Phosphoribosyl-N-formylglycinamide (R04325, EC 2.1.2.2). Catalysed by phosphoribosylglycinamide formyltransferase 1: purN (SAB0939).
4. 5'-Phosphoribosyl-N-formylglycinamide => 2-(Formamido)-N1-(5'-phosphoribosyl)acetamidine. ATP + 5'-Phosphoribosyl-N-formylglycinamide + L-Glutamine + H2O <=> ADP + Orthophosphate + 2-(Formamido)-N1-(5'-phosphoribosyl)acetamidine + L-Glutamate (R04463, EC 6.3.5.3). Catalysed by phosphoribosylformylglycinamidine synthase subunit PurS: SAB0934; phosphoribosylformylglycinamidine synthase subunit PurQ / glutaminase: purQ (SAB0935); phosphoribosylformylglycinamidine synthase subunit PurL: purL (SAB0936).
5. 2-(Formamido)-N1-(5'-phosphoribosyl)acetamidine => Aminoimidazole ribotide. ATP + 2-(Formamido)-N1-(5'-phosphoribosyl)acetamidine <=> ADP + Orthophosphate + Aminoimidazole ribotide (R04208, EC 6.3.3.1). Catalysed by phosphoribosylformylglycinamidine cyclo-ligase: purM (SAB0938).
6. Aminoimidazole ribotide => 5-Carboxyamino-1-(5-phospho-D-ribosyl)imidazole. ATP + Aminoimidazole ribotide + HCO3- <=> ADP + Orthophosphate + 5-Carboxyamino-1-(5-phospho-D-ribosyl)imidazole (R07404, EC 6.3.4.18). Catalysed by 5-(carboxyamino)imidazole ribonucleotide synthase: purK (SAB0932).
7. 5-Carboxyamino-1-(5-phospho-D-ribosyl)imidazole <=> 1-(5-Phospho-D-ribosyl)-5-amino-4-imidazolecarboxylate (R07405, EC 5.4.99.18). Catalysed by 5-(carboxyamino)imidazole ribonucleotide mutase: purE (SAB0931).
8. 1-(5-Phospho-D-ribosyl)-5-amino-4-imidazolecarboxylate <=> 1-(5'-Phosphoribosyl)-5-amino-4-(N-succinocarboxamide)-imidazole. ATP + 1-(5-Phospho-D-ribosyl)-5-amino-4-imidazolecarboxylate + L-Aspartate <=> ADP + Orthophosphate + 1-(5'-Phosphoribosyl)-5-amino-4-(N-succinocarboxamide)-imidazole (R04591, EC 6.3.2.6). Catalysed by phosphoribosylaminoimidazole-succinocarboxamide synthase: purC (SAB0933).
9. 1-(5'-Phosphoribosyl)-5-amino-4-(N-succinocarboxamide)-imidazole <=> 1-(5'-Phosphoribosyl)-5-amino-4-imidazolecarboxamide. 1-(5'-Phosphoribosyl)-5-amino-4-(N-succinocarboxamide)-imidazole <=> Fumarate + 1-(5'-Phosphoribosyl)-5-amino-4-imidazolecarboxamide (R04559, EC 4.3.2.2). Catalysed by adenylosuccinate lyase: purB (SAB1843c).
10. 1-(5'-Phosphoribosyl)-5-amino-4-imidazolecarboxamide => 1-(5'-Phosphoribosyl)-5-formamido-4-imidazolecarboxamide. 10-Formyltetrahydrofolate + 1-(5'-Phosphoribosyl)-5-amino-4-imidazolecarboxamide <=> Tetrahydrofolate + 1-(5'-Phosphoribosyl)-5-formamido-4-imidazolecarboxamide (R04560, EC 2.1.2.3). Catalysed by phosphoribosylaminoimidazolecarboxamide formyltransferase / IMP cyclohydrolase: purH (SAB0940).
11. 1-(5'-Phosphoribosyl)-5-formamido-4-imidazolecarboxamide <=> IMP. IMP + H2O <=> 1-(5'-Phosphoribosyl)-5-formamido-4-imidazolecarboxamide (R01127, EC 3.5.4.10). Catalysed by phosphoribosylaminoimidazolecarboxamide formyltransferase / IMP cyclohydrolase: purH.

Guanine ribonucleotide biosynthesis, IMP => GDP,GTP (module M00050, complete in this genome)
1. IMP => Xanthosine 5'-phosphate. IMP + NAD+ + H2O <=> Xanthosine 5'-phosphate + NADH + H+ (R01130, EC 1.1.1.205). Catalysed by IMP dehydrogenase: guaB (SAB0340).
2. Xanthosine 5'-phosphate => GMP. ATP + Xanthosine 5'-phosphate + Ammonia <=> AMP + Diphosphate + GMP (R01230, EC 6.3.5.2). Catalysed by GMP synthase (glutamine-hydrolysing): guaA (SAB0341). Alternatively: ATP + Xanthosine 5'-phosphate + L-Glutamine + H2O <=> AMP + Diphosphate + GMP + L-Glutamate (R01231, EC 6.3.5.2). Catalysed by GMP synthase (glutamine-hydrolysing): guaA.
3. GMP <=> GDP. ATP + GMP <=> ADP + GDP (R00332, EC 2.7.4.8). Catalysed by guanylate kinase: gmk (SAB1073).
4. GDP <=> GTP. ATP + GDP <=> ADP + GTP (R00330, EC 2.7.4.6). Catalysed by nucleoside-diphosphate kinase: SAB1331c.

Adenine ribonucleotide biosynthesis, IMP => ADP,ATP (module M00049, complete in this genome)
1. IMP => N6-(1,2-Dicarboxyethyl)-AMP. GTP + IMP + L-Aspartate <=> GDP + Orthophosphate + N6-(1,2-Dicarboxyethyl)-AMP (R01135, EC 6.3.4.4). Catalysed by adenylosuccinate synthase: purA (SAB0017).
2. N6-(1,2-Dicarboxyethyl)-AMP => AMP. N6-(1,2-Dicarboxyethyl)-AMP <=> Fumarate + AMP (R01083, EC 4.3.2.2). Catalysed by adenylosuccinate lyase: purB.
3. AMP <=> ADP. ATP + AMP <=> 2 ADP (R00127, EC 2.7.4.3). Catalysed by adenylate kinase: adk (SAB2101c).
4. ADP <=> ATP. ATP + NDP <=> ADP + Nucleoside triphosphate (R00331, EC 2.7.4.6). Catalysed by nucleoside-diphosphate kinase: SAB1331c.

Deoxyribonucleotide biosynthesis, ADP/GDP/CDP/UDP => dATP/dGTP/dCTP/dUTP (module M00053, complete in this genome)
1. ADP => dADP. dADP + Thioredoxin disulfide + H2O <=> Thioredoxin + ADP (R02017, EC 1.17.4.1). Catalysed by ribonucleoside-diphosphate reductase alpha chain: rir1 (SAB0682); ribonucleoside-diphosphate reductase beta chain: rir2 (SAB0683).
2. dADP <=> dATP. ATP + dADP <=> ADP + dATP (R01137, EC 2.7.4.6). Catalysed by nucleoside-diphosphate kinase: SAB1331c.
3. New starting compound: GDP => dGDP. dGDP + Thioredoxin disulfide + H2O <=> GDP + Thioredoxin (R02019, EC 1.17.4.1). Catalysed by ribonucleoside-diphosphate reductase alpha chain: rir1; ribonucleoside-diphosphate reductase beta chain: rir2.
4. dGDP <=> dGTP. ATP + dGDP <=> ADP + dGTP (R01857, EC 2.7.4.6). Catalysed by nucleoside-diphosphate kinase: SAB1331c.
5. New starting compound: CDP => dCDP. dCDP + Thioredoxin disulfide + H2O <=> Thioredoxin + CDP (R02024, EC 1.17.4.1). Catalysed by ribonucleoside-diphosphate reductase alpha chain: rir1; ribonucleoside-diphosphate reductase beta chain: rir2.
6. dCDP => dCTP. ATP + dCDP <=> ADP + dCTP (R02326, EC 2.7.4.6). Catalysed by nucleoside-diphosphate kinase: SAB1331c.
7. New starting compound: UDP => dUDP. dUDP + Thioredoxin disulfide + H2O <=> Thioredoxin + UDP (R02018, EC 1.17.4.1). Catalysed by ribonucleoside-diphosphate reductase alpha chain: rir1; ribonucleoside-diphosphate reductase beta chain: rir2.
8. dUDP => dUTP. ATP + dUDP <=> ADP + dUTP (R02331, EC 2.7.4.6). Catalysed by nucleoside-diphosphate kinase: SAB1331c.

Further reactions
Adenosine => Inosine. Adenosine + H2O <=> Inosine + Ammonia (R01560, EC 3.5.4.4). Catalysed by purine-nucleoside/S-methyl-5'-thioadenosine phosphorylase / adenosine deaminase: SAB1051.
Inosine <=> Hypoxanthine. Inosine + Orthophosphate <=> Hypoxanthine + alpha-D-Ribose 1-phosphate (R01863, EC 2.4.2.1). Catalysed by purine-nucleoside phosphorylase: deoD2 (SAB2022), deoD1 (SAB0075); purine-nucleoside/S-methyl-5'-thioadenosine phosphorylase / adenosine deaminase: SAB1051.
Guanosine <=> Guanine. Guanosine + Orthophosphate <=> Guanine + alpha-D-Ribose 1-phosphate (R02147, EC 2.4.2.1). Catalysed by purine-nucleoside phosphorylase: deoD2, deoD1; purine-nucleoside/S-methyl-5'-thioadenosine phosphorylase / adenosine deaminase: SAB1051.
D-Ribose 5-phosphate => 5-Phospho-alpha-D-ribose 1-diphosphate. ATP + D-Ribose 5-phosphate <=> AMP + 5-Phospho-alpha-D-ribose 1-diphosphate (R01049, EC 2.7.6.1). Catalysed by ribose-phosphate pyrophosphokinase: prs (SAB0449).
1-(5'-Phosphoribosyl)-5-amino-4-imidazolecarboxamide <=> 5-Amino-4-imidazolecarboxyamide. 1-(5'-Phosphoribosyl)-5-amino-4-imidazolecarboxamide + Diphosphate <=> 5-Amino-4-imidazolecarboxyamide + 5-Phospho-alpha-D-ribose 1-diphosphate (R04378, EC 2.4.2.7). Catalysed by adenine phosphoribosyltransferase: apt (SAB1504c).
Hypoxanthine => IMP. IMP + Diphosphate <=> Hypoxanthine + 5-Phospho-alpha-D-ribose 1-diphosphate (R01132, EC 2.4.2.8). Catalysed by hypoxanthine phosphoribosyltransferase: hpt (SAB0459).
Adenine <=> Deoxyadenosine. Deoxyadenosine + Orthophosphate <=> Adenine + 2-Deoxy-D-ribose 1-phosphate (R02557, EC 2.4.2.1). Catalysed by purine-nucleoside phosphorylase: deoD2, deoD1.
Deoxyadenosine => dAMP. ATP + Deoxyadenosine <=> ADP + dAMP (R02089, EC 2.7.1.76). Catalysed by deoxyadenosine/deoxycytidine kinase: SAB0507c.
dAMP <=> dADP. ATP + dAMP <=> ADP + dADP (R01547, EC 2.7.4.3). Catalysed by adenylate kinase: adk.
Deoxyinosine <=> Hypoxanthine. Deoxyinosine + Orthophosphate <=> Hypoxanthine + 2-Deoxy-D-ribose 1-phosphate (R02748, EC 2.4.2.1). Catalysed by purine-nucleoside phosphorylase: deoD2, deoD1.
AMP <=> Adenine. AMP + Diphosphate <=> Adenine + 5-Phospho-alpha-D-ribose 1-diphosphate (R00190, EC 2.4.2.7). Catalysed by adenine phosphoribosyltransferase: apt.
Adenosine <=> Adenine. Adenosine + Orthophosphate <=> Adenine + alpha-D-Ribose 1-phosphate (R01561, EC 2.4.2.1). Catalysed by purine-nucleoside phosphorylase: deoD2, deoD1; purine-nucleoside/S-methyl-5'-thioadenosine phosphorylase / adenosine deaminase: SAB1051.
Xanthine => Xanthosine 5'-phosphate. Xanthosine 5'-phosphate + Diphosphate <=> Xanthine + 5-Phospho-alpha-D-ribose 1-diphosphate (R02142, EC 2.4.2.22, 2.4.2.8). Catalysed by hypoxanthine phosphoribosyltransferase: hpt; xanthine phosphoribosyltransferase: xpt (SAB0338).
Xanthosine <=> Xanthine. Xanthosine + Orthophosphate <=> Xanthine + alpha-D-Ribose 1-phosphate (R02297, EC 2.4.2.1). Catalysed by purine-nucleoside phosphorylase: deoD2, deoD1.
Urea => HCO3- + Ammonia. Urea + 2 H2O <=> HCO3- + 2 Ammonia (R13420, EC 3.5.1.5). Catalysed by urease subunit alpha: ureC (SAB2162); urease subunit beta: ureB (SAB2161); urease subunit gamma: ureA (SAB2160).
Carbamoyl phosphate => HCO3- + Ammonia. ATP + Ammonia + HCO3- <=> ADP + Carbamoyl phosphate + H2O (R00150, EC 2.7.2.2). Catalysed by carbamate kinase: SAB1034, arcC (SAB2507c).
ATP => dATP. ATP + Formate <=> dATP + CO2 + H2O (R11634, EC 1.1.98.6). Catalysed by ribonucleoside-triphosphate reductase (formate): nrdD (SAB2491c).
GMP => IMP. IMP + Ammonia + NADP+ <=> GMP + NADPH + H+ (R01134, EC 1.7.1.7). Catalysed by GMP reductase: SAB1195.
Guanine => GMP. GMP + Diphosphate <=> Guanine + 5-Phospho-alpha-D-ribose 1-diphosphate (R01229, EC 2.4.2.22, 2.4.2.8). Catalysed by hypoxanthine phosphoribosyltransferase: hpt; xanthine phosphoribosyltransferase: xpt.
dGTP => dGMP. dGTP + H2O <=> dGMP + Diphosphate (R01855, EC 3.6.1.-). Catalysed by XTP/dITP diphosphohydrolase: SAB1015.
Deoxyguanosine <=> dGMP. ATP + Deoxyguanosine <=> ADP + dGMP (R01967, EC 2.7.1.113). Catalysed by deoxyguanosine kinase: SAB0508c.
dGMP <=> dGDP. ATP + dGMP <=> ADP + dGDP (R02090, EC 2.7.4.8). Catalysed by guanylate kinase: gmk.
N6-Succino-2-amino-2'-deoxyadenylate => dZMP. N6-Succino-2-amino-2'-deoxyadenylate <=> dZMP + Fumarate (R12851, EC 4.3.2.2). Catalysed by adenylosuccinate lyase: purB.
dZMP => dZDP. dZMP + ATP <=> dZDP + ADP (R12852, EC 2.7.4.8). Catalysed by guanylate kinase: gmk.
dZDP => dZTP. dZDP + ATP <=> dZTP + ADP (R12853, EC 2.7.4.6). Catalysed by nucleoside-diphosphate kinase: SAB1331c.
Deoxyguanosine <=> Guanine. Deoxyguanosine + Orthophosphate <=> Guanine + 2-Deoxy-D-ribose 1-phosphate (R01969, EC 2.4.2.1). Catalysed by purine-nucleoside phosphorylase: deoD2, deoD1.
GTP => Guanosine 3'-diphosphate 5'-triphosphate. ATP + GTP <=> AMP + Guanosine 3'-diphosphate 5'-triphosphate (R00429, EC 2.7.6.5). Catalysed by GTP diphosphokinase / guanosine-3',5'-bis(diphosphate) 3'-diphosphatase: relA (SAB1503c); GTP pyrophosphokinase: SAB0872, SAB2381c.
Guanosine 3',5'-bis(diphosphate) <=> GDP. Guanosine 3',5'-bis(diphosphate) + H2O <=> GDP + Diphosphate (R00336, EC 3.1.7.2). Catalysed by GTP diphosphokinase / guanosine-3',5'-bis(diphosphate) 3'-diphosphatase: relA.
GTP => dGTP. GTP + Formate <=> dGTP + CO2 + H2O (R11633, EC 1.1.98.6). Catalysed by ribonucleoside-triphosphate reductase (formate): nrdD.
IDP <=> ITP. ATP + IDP <=> ADP + ITP (R00722, EC 2.7.4.6). Catalysed by nucleoside-diphosphate kinase: SAB1331c.
ITP => IMP. ITP + H2O <=> IMP + Diphosphate (R00720, EC 3.6.1.66). Catalysed by XTP/dITP diphosphohydrolase: SAB1015.
ADP-ribose => D-Ribose 5-phosphate. ADP-ribose + H2O <=> AMP + D-Ribose 5-phosphate (R01054, EC 3.6.1.13, 3.6.1.-). Catalysed by ADP-ribose diphosphatase: SAB1360c.
alpha-D-Ribose 1-phosphate <=> D-Ribose 5-phosphate (R01057, EC 5.4.2.2, 5.4.2.7). Catalysed by phosphoglucomutase: SAB2371; phosphopentomutase: drm (SAB0078).
XTP => Xanthosine 5'-phosphate. XTP + H2O <=> Xanthosine 5'-phosphate + Diphosphate (R02720, EC 3.6.1.66). Catalysed by XTP/dITP diphosphohydrolase: SAB1015.
dIDP <=> dITP. ATP + dIDP <=> ADP + dITP (R03530, EC 2.7.4.6). Catalysed by nucleoside-diphosphate kinase: SAB1331c.
dITP => 2'-Deoxyinosine 5'-phosphate. dITP + H2O <=> 2'-Deoxyinosine 5'-phosphate + Diphosphate (R03531, EC 3.6.1.66). Catalysed by XTP/dITP diphosphohydrolase: SAB1015.
2',3'-Cyclic AMP => 3'-AMP. 2',3'-Cyclic AMP + H2O <=> 3'-AMP (R03537, EC 3.1.4.16). Catalysed by 2',3'-cyclic-nucleotide 2'-phosphodiesterase / 3'-nucleotidase: cpdB (SAB0086); 2',3'-cyclic-nucleotide 2'-phosphodiesterase: SAB1150.
3'-AMP => Adenosine. 3'-AMP + H2O <=> Adenosine + Orthophosphate (R01562, EC 3.1.3.6). Catalysed by 2',3'-cyclic-nucleotide 2'-phosphodiesterase / 3'-nucleotidase: cpdB.
2',3'-Cyclic GMP => Guanosine 3'-phosphate. 2',3'-Cyclic GMP + H2O <=> Guanosine 3'-phosphate (R05135, EC 3.1.4.16). Catalysed by 2',3'-cyclic-nucleotide 2'-phosphodiesterase / 3'-nucleotidase: cpdB; 2',3'-cyclic-nucleotide 2'-phosphodiesterase: SAB1150.
Guanosine 3'-phosphate => Guanosine. Guanosine 3'-phosphate + H2O <=> Guanosine + Orthophosphate (R02148, EC 3.1.3.6). Catalysed by 2',3'-cyclic-nucleotide 2'-phosphodiesterase / 3'-nucleotidase: cpdB.

Modules complete in this genome
De novo purine biosynthesis, PRPP + glutamine => IMP (M00048)
Adenine ribonucleotide biosynthesis, IMP => ADP,ATP (M00049)
Guanine ribonucleotide biosynthesis, IMP => GDP,GTP (M00050)
Deoxyribonucleotide biosynthesis, ADP/GDP/CDP/UDP => dATP/dGTP/dCTP/dUTP (M00053)
PRPP biosynthesis, ribose-5P => PRPP (M00005)
